Polyketide sugar unit biosynthesis - Leclercia sp. J807
KEGG pathway lea00523
Organism: Leclercia sp. J807 (Prokaryotes > Bacteria > Enterobacteria > Leclercia)
Projected from a reference pathway through KEGG orthologs, so not all of it need apply to this organism.
Class: Metabolism > Metabolism of terpenoids and polyketides

dTDP-L-Rha biosynthesis, Glc-1P => dTDP-L-Rha (module M00793, complete in this genome)
1. D-Glucose 1-phosphate => dTDP-glucose. dTTP + D-Glucose 1-phosphate <=> Diphosphate + dTDP-glucose (R02328, EC 2.7.7.24). Catalysed by glucose-1-phosphate thymidylyltransferase: rfbA (GNG26_02695), rfbA (GNG26_14720).
2. dTDP-glucose => dTDP-4-oxo-6-deoxy-D-glucose. dTDP-glucose <=> dTDP-4-oxo-6-deoxy-D-glucose + H2O (R06513, EC 4.2.1.46). Catalysed by dTDP-glucose 4,6-dehydratase: rfbB (GNG26_02705), rfbB (GNG26_14730).
3. dTDP-4-oxo-6-deoxy-D-glucose <=> dTDP-4-dehydro-beta-L-rhamnose (R06514, EC 5.1.3.13). Catalysed by dTDP-4-dehydrorhamnose 3,5-epimerase: rfbC (GNG26_02690).
4. dTDP-4-dehydro-beta-L-rhamnose => dTDP-L-rhamnose. dTDP-L-rhamnose + NADP+ <=> dTDP-4-dehydro-beta-L-rhamnose + NADPH + H+ (R02777, EC 1.1.1.133). Catalysed by dTDP-4-dehydrorhamnose reductase: rfbD (GNG26_02700), rfbD (GNG26_14725).

Compounds on the reference map, across all species
D-Glucose 1-phosphate; dTDP-4-dehydro-beta-L-rhamnose; dTDP-glucose; dTDP-6-deoxy-beta-L-talose; dTDP-L-rhamnose; dTDP-4-amino-4,6-dideoxy-D-glucose; dTDP-D-glucuronate; dTDP-3,4-dioxo-2,6-dideoxy-D-glucose; dTDP-D-fucose; dTDP-4-dimethylamino-4,6-dideoxy-5-C-methyl-D-allose; dTDP-4-oxo-5-C-methyl-L-rhamnose; dTDP-4-amino-4,6-dideoxy-5-C-methyl-D-allose; dTDP-4-oxo-6-deoxy-D-glucose; dTDP-3-oxo-6-deoxy-D-glucose; dTDP-3-oxo-4,6-dideoxy-D-glucose; dTDP-3-amino-3,4,6-trideoxy-D-glucose; dTDP-D-desosamine; dTDP-6-deoxy-D-allose; dTDP-3-methyl-4-oxo-2,6-dideoxy-L-allose; dTDP-L-mycarose; Maltol; dTDP-L-megosamine; dTDP-L-olivose; dTDP-L-oleandrose; dTDP-4-oxo-2,6-dideoxy-D-glucose; dTDP-3-amino-3,6-dideoxy-D-glucose; dTDP-4-oxo-6-deoxy-D-allose; dTDP-4-oxo-2,6-dideoxy-L-mannose; dTDP-4-oxo-2,6-dideoxy-D-allose; dTDP-D-mycaminose; dTDP-3-amino-2,3,6-trideoxy-4-keto-D-glucose; dTDP-5-dimethyl-L-lyxose; dTDP-3-oxo-2,6-dideoxy-D-glucose; dTDP-2,6-dideoxy-D-kanosamine; dTDP-D-angolosamine; dTDP-4-oxo-2,3,6-trideoxy-D-glucose; dTDP-4-amino-2,3,4,6-tetradeoxy-D-glucose; dTDP-D-forosamine; dTDP-3-methyl-4-oxo-2,6-dideoxy-D-glucose; dTDP-3-amino-3,6-dideoxy-alpha-D-galactopyranose; dTDP-3-dimethylamino-3,6-dideoxy-alpha-D-galactopyranose; dTDP-3-dehydro-6-deoxy-alpha-D-galactopyranose; dTDP-3-acetamido-3,6-dideoxy-alpha-D-galactopyranose; dTDP-alpha-D-fucofuranose; dTDP-3-O-methyl-4-oxo-2,6-dideoxy-L-mannose; dTDP-3-N,N-dimethylamino-2,3,6-trideoxy-4-keto-D-glucose; dTDP-3-N,N-dimethylamino-4-oxo-2,3,6-trideoxy-L-allose; dTDP-4-hydroxyamino-4,6-dideoxy-alpha-D-glucose; dTDP-4-deoxy-4-thio-alpha-D-digitoxose; dTDP-3-O-methyl-beta-L-rhamnose; dTDP-4-oxo-alpha-D-xylose; dTDP-4-oxo-2-deoxy-alpha-D-pentos-2-ene; dTDP-4-oxo-2-deoxy-beta-L-xylose; dTDP-4-amino-2,4-dideoxy-beta-L-xylose; dTDP-4-methylamino-2,4-dideoxy-beta-L-xylose; dTDP-4-ethylamino-3-O-methyl-2,4-dideoxy-L-threo-pentopyranose; dTDP-3-methyl-4-oxo-alpha-D-ribopyranose; dTDP-madurosamine

Modules complete in this genome
dTDP-L-Rha biosynthesis, Glc-1P => dTDP-L-Rha (M00793)

Related pathways
Novobiocin biosynthesis; Amino sugar and nucleotide sugar metabolism; Streptomycin biosynthesis
